One subsystem of CHCC10675 (Chrats-Melkonian/mi_cheese), a genome-scale metabolic model of an organism or community that the file does not name: 6 reactions and 9 genes.
The model file names no subsystems; reactions are grouped by the subsystem or pathway that their identifiers have in BiGG, VMH, KEGG or MetaCyc, so a group may be only a fragment of its pathway.

1. Alanine racemase, EC 5.1.1.1
   L-Alanine <=> D-Alanine  (cytosol)
   Genes: CHCC10675_ID_40_6

2. L-alanine transaminase, EC 2.6.1.2
   2-Oxoglutarate + L-Alanine <=> L-Glutamate + Pyruvate  (cytosol)
   Genes: CHCC10675_ID_22_112 or CHCC10675_ID_32_135

3. Aspartate transaminase, EC 2.6.1.1
   2-Oxoglutarate + L-Aspartate <=> L-Glutamate + Oxaloacetate  (cytosol)
   Genes: CHCC10675_ID_10_69 or CHCC10675_ID_22_112 or CHCC10675_ID_39_8

4. E L-alanine-alpha-keto acid aminotransferase, EC 2.6.1.12
   L-Alanine + Oxaloacetate <=> L-Aspartate + Pyruvate  (cytosol)
   Genes: CHCC10675_ID_10_69

5. Asparagine synthase (glutamine-hydrolysing), EC 6.3.5.4
   L-Aspartate + ATP + L-Glutamine + H2O => AMP + L-Asparagine + L-Glutamate + H+ + Diphosphate  (cytosol)
   Genes: CHCC10675_ID_16_17 or CHCC10675_ID_1_14 or CHCC10675_ID_48_3

6. L-asparaginase, EC 3.5.1.38
   L-Asparagine + H2O => L-Aspartate + Ammonium  (cytosol)
   Genes: CHCC10675_ID_18_87

Subsystem: Alanine and Aspartate Metabolism